# Protein export - Bdellovibrio bacteriovorus 109J
KEGG pathway bbac03060
Organism: Bdellovibrio bacteriovorus 109J (Prokaryotes > Bacteria > Bdellovibrionota > Bdellovibrio)
The steps and any description are KEGG's general ones. This genome's genes are matched to them by orthology.
Class: Genetic Information Processing > Folding, sorting and degradation

[Genes]
- EP01_00110: preprotein translocase subunit SecY [K03076]
- EP01_00275: preprotein translocase subunit SecE [K03073]
- EP01_15265: preprotein translocase subunit SecG [K03075]
- EP01_07430: SecD, protein-export membrane protein [K03072]
- EP01_07425: protein-export membrane protein SecF [K03074]
- EP01_07435: preprotein translocase subunit YajC [K03210]
- EP01_12035: molecular chaperone GroEL [K03217]
- EP01_13300: preprotein translocase subunit SecA [K03070; EC 7.4.2.8]
- EP01_06620: signal recognition particle [K03106; EC 3.6.5.4]
- EP01_15845: cell division protein FtsY [K03110]
- EP01_08990: preprotein translocase subunit TatA [K03116]
- EP01_07260: preprotein translocase subunit TatA [K03116]
- EP01_11810: preprotein translocase [K03117]
- EP01_11805: preprotein translocase [K03118]
- EP01_18490: hypothetical protein [K03100; EC 3.4.21.89]
- EP01_18495: hypothetical protein [K03100; EC 3.4.21.89]
- EP01_18500: hypothetical protein [K03100; EC 3.4.21.89]
- EP01_02030: hypothetical protein [K03101; EC 3.4.23.36]
- EP01_01485: phosphohydrolase [K03101; EC 3.4.23.36]
